Fatty acid elongation in an organism or community that the file does not name
Subsystem of Escherichia_50 (cgj-tang/MAMBO_MCMC_run), a genome-scale metabolic model of an organism or community that the file does not name. It holds 18 reactions and 6 genes.
The model file names no subsystems; reactions are grouped by the subsystem or pathway that their identifiers have in BiGG, VMH, KEGG or MetaCyc, so a group may be only a fragment of its pathway.

1. (S)-3-Hydroxytetradecanoyl-CoA hydro-lyase (rxn03241_c0), EC 4.2.1.17, 4.2.1.74
   (S)-3-Hydroxytetradecanoyl-CoA ⇌ H2O + (2E)-Tetradecenoyl-CoA  (cytosol_0)
   Genes: (kb|g.3211.peg.3011) or (kb|g.3211.peg.179)

2. Lauroyl-CoA:acetyl-CoA C-acyltransferase (rxn06510_c0), EC 2.3.1.16
   Acetyl-CoA + Lauroyl-CoA ⇌ CoA + 3-Oxotetradecanoyl-CoA  (cytosol_0)
   Genes: (kb|g.3211.peg.3239) or (kb|g.3211.peg.301)

3. (S)-3-Hydroxytetradecanoyl-CoA:NAD+ oxidoreductase (rxn06777_c0), EC 1.1.1.211, 1.1.1.35
   NAD + (S)-3-Hydroxytetradecanoyl-CoA ⇌ NADH + H+ + 3-Oxotetradecanoyl-CoA  (cytosol_0)
   Genes: unknown gene and ((kb|g.3211.peg.3011) or (kb|g.3211.peg.179))

4. (S)-Hydroxydecanoyl-CoA:NAD+ oxidoreductase (rxn03244_c0), EC 1.1.1.211, 1.1.1.35
   NAD + (S)-Hydroxydecanoyl-CoA ⇌ NADH + H+ + 3-Oxodecanoyl-CoA  (cytosol_0)
   Genes: unknown gene and ((kb|g.3211.peg.3011) or (kb|g.3211.peg.179))

5. Octanoyl-CoA:acetyl-CoA C-acyltransferase (rxn02680_c0), EC 2.3.1.16
   Acetyl-CoA + Octanoyl-CoA ⇌ CoA + 3-Oxodecanoyl-CoA  (cytosol_0)
   Genes: (kb|g.3211.peg.3239) or (kb|g.3211.peg.301)

6. (S)-Hydroxydecanoyl-CoA hydro-lyase (rxn03245_c0), EC 4.2.1.17, 4.2.1.74
   (S)-Hydroxydecanoyl-CoA ⇌ H2O + (2E)-Decenoyl-CoA  (cytosol_0)
   Genes: (kb|g.3211.peg.3011) or (kb|g.3211.peg.179)

7. (S)-3-Hydroxydodecanoyl-CoA hydro-lyase (rxn02911_c0), EC 4.2.1.17, 4.2.1.74
   (S)-3-Hydroxydodecanoyl-CoA ⇌ H2O + (2E)-Dodecenoyl-CoA  (cytosol_0)
   Genes: (kb|g.3211.peg.3011) or (kb|g.3211.peg.179)

8. Hexanoyl-CoA:acetyl-CoA C-acyltransferase (rxn03248_c0), EC 2.3.1.16
   Acetyl-CoA + Hexanoyl-CoA ⇌ CoA + 3-Oxooctanoyl-CoA  (cytosol_0)
   Genes: (kb|g.3211.peg.3239) or (kb|g.3211.peg.301)

9. (S)-Hydroxyoctanoyl-CoA:NAD+ oxidoreductase (rxn03246_c0), EC 1.1.1.211, 1.1.1.35
   NAD + (S)-Hydroxyoctanoyl-CoA ⇌ NADH + H+ + 3-Oxooctanoyl-CoA  (cytosol_0)
   Genes: unknown gene and ((kb|g.3211.peg.3011) or (kb|g.3211.peg.179))

10. (S)-3-Hydroxyhexadecanoyl-CoA:NAD+ oxidoreductase (rxn03239_c0), EC 1.1.1.211, 1.1.1.35
   NAD + (S)-3-Hydroxyhexadecanoyl-CoA ⇌ NADH + H+ + 3-Oxopalmitoyl-CoA  (cytosol_0)
   Genes: unknown gene and ((kb|g.3211.peg.3011) or (kb|g.3211.peg.179))

11. myristoyl-CoA:acetylCoA C-myristoyltransferase (rxn02804_c0), EC 2.3.1.155, 2.3.1.16
   Acetyl-CoA + Myristoyl-CoA ⇌ CoA + 3-Oxopalmitoyl-CoA  (cytosol_0)
   Genes: (kb|g.3211.peg.3239) or (kb|g.3211.peg.301)

12. (S)-3-Hydroxydodecanoyl-CoA:NAD+ oxidoreductase (rxn03242_c0), EC 1.1.1.211, 1.1.1.35
   NAD + (S)-3-Hydroxydodecanoyl-CoA ⇌ NADH + H+ + 3-Oxododecanoyl-CoA  (cytosol_0)
   Genes: unknown gene and ((kb|g.3211.peg.3011) or (kb|g.3211.peg.179))

13. Decanoyl-CoA:acetyl-CoA C-acyltransferase (rxn03243_c0), EC 2.3.1.16
   Acetyl-CoA + Decanoyl-CoA ⇌ CoA + 3-Oxododecanoyl-CoA  (cytosol_0)
   Genes: (kb|g.3211.peg.3239) or (kb|g.3211.peg.301)

14. (S)-Hydroxyhexanoyl-CoA hydro-lyase (rxn03250_c0), EC 4.2.1.-, 4.2.1.17, 4.2.1.74
   (S)-Hydroxyhexanoyl-CoA ⇌ H2O + (2E)-Hexenoyl-CoA  (cytosol_0)
   Genes: (kb|g.3211.peg.3011) or (kb|g.3211.peg.179)

15. Acetyl-CoA:acetyl-CoA C-acetyltransferase (rxn00874_c0), EC 2.3.1.16, 2.3.1.9
   Acetyl-CoA + Butyryl-CoA ⇌ CoA + 3-Oxohexanoyl-CoA  (cytosol_0)
   Genes: ((kb|g.3211.peg.3239) or (kb|g.3211.peg.301)) or ((kb|g.3211.peg.3239) or (kb|g.3211.peg.2046) or (kb|g.3211.peg.301) or (kb|g.3211.peg.1326))

16. (S)-Hydroxyhexanoyl-CoA:NAD+ oxidoreductase (rxn03249_c0), EC 1.1.1.211, 1.1.1.35
   NAD + (S)-Hydroxyhexanoyl-CoA ⇌ NADH + H+ + 3-Oxohexanoyl-CoA  (cytosol_0)
   Genes: unknown gene and ((kb|g.3211.peg.3011) or (kb|g.3211.peg.179))

17. (S)-3-Hydroxyhexadecanoyl-CoA hydro-lyase (rxn03240_c0), EC 4.2.1.17, 4.2.1.74
   (S)-3-Hydroxyhexadecanoyl-CoA ⇌ H2O + (2E)-Hexadecenoyl-CoA  (cytosol_0)
   Genes: (kb|g.3211.peg.3011) or (kb|g.3211.peg.179)

18. (S)-Hydroxyoctanoyl-CoA hydro-lyase (rxn03247_c0), EC 4.2.1.17, 4.2.1.74
   (S)-Hydroxyoctanoyl-CoA ⇌ H2O + (2E)-Octenoyl-CoA  (cytosol_0)
   Genes: (kb|g.3211.peg.3011) or (kb|g.3211.peg.179)